Microbial metabolism in diverse environments - Leisingera sp. M523 (part 2 of 2)
KEGG pathway leim01120
Organism: Leisingera sp. M523 (Prokaryotes > Bacteria > Alphaproteobacteria > Leisingera)
Projected from a reference pathway through KEGG orthologs, so not all of it need apply to this organism.

[Further reactions]
  Thiosulfate <=> Sulfate. Thiosulfate + 5 H2O + 8 Ferricytochrome c <=> 2 Sulfate + 8 Ferrocytochrome c + 10 H+ (R10151). Catalysed by L-cysteine S-thiosulfotransferase: soxA (K3557_09785); L-cysteine S-thiosulfotransferase: soxX (K3557_09800); S-sulfosulfanyl-L-cysteine sulfohydrolase: soxB (K3557_09780); sulfane dehydrogenase subunit SoxC: soxC (K3557_01685), soxC (K3557_09775); sulfur-oxidizing protein SoxY: soxY (K3557_09795); sulfur-oxidizing protein SoxZ: soxZ (K3557_09790); S-disulfanyl-L-cysteine oxidoreductase SoxD: K3557_01680, K3557_09770.
  (Z)-But-2-ene-1,2,3-tricarboxylate <=> (2S,3R)-3-Hydroxybutane-1,2,3-tricarboxylate. (2S,3R)-3-Hydroxybutane-1,2,3-tricarboxylate <=> (Z)-But-2-ene-1,2,3-tricarboxylate + H2O (R04425, EC 4.2.1.99). Catalysed by aconitate hydratase A / 2-methylisocitrate dehydratase: acnA.
  Acetaldehyde <=> Acetate. Acetaldehyde + NAD+ + H2O <=> Acetate + NADH + H+ (R00710, EC 1.2.1.3). Catalysed by aldehyde dehydrogenase (NAD+): K3557_17745, K3557_17800, K3557_19870.
  Glycolate <=> Glyoxylate. Glycolate + NADP+ <=> Glyoxylate + NADPH + H+ (R00465, EC 1.1.1.79). Catalysed by glyoxylate/hydroxypyruvate reductase: K3557_01000, K3557_03000.
  Glycolate <=> Glyoxylate. Glycolate + Oxygen <=> Glyoxylate + Hydrogen peroxide (R00475, EC 1.1.3.15). Catalysed by glycolate dehydrogenase FAD-linked subunit: K3557_16230; glycolate dehydrogenase FAD-binding subunit: K3557_16225; glycolate dehydrogenase iron-sulfur subunit: glcF (K3557_16220).
  Glycolate <=> Glyoxylate. Glycolate + Acceptor <=> Glyoxylate + Reduced acceptor (R00476, EC 1.1.99.14). Catalysed by glycolate dehydrogenase FAD-linked subunit: K3557_16230; glycolate dehydrogenase FAD-binding subunit: K3557_16225; glycolate dehydrogenase iron-sulfur subunit: glcF.
  Glycolate <=> Glyoxylate. Glycolate + NAD+ <=> Glyoxylate + NADH + H+ (R00717, EC 1.1.1.26). Catalysed by glyoxylate reductase: K3557_13105.
  Fumarate + Acetoacetate <=> 4-Fumarylacetoacetate. Acetoacetate + Fumarate <=> 4-Fumarylacetoacetate + H2O (R01364, EC 3.7.1.2). Catalysed by fumarylacetoacetase: fahA (K3557_17355).
  (S)-Malate <=> Glyoxylate. (S)-Malate + CoA <=> Acetyl-CoA + H2O + Glyoxylate (R00472, EC 2.3.3.9). Catalysed by malate synthase: K3557_11680.
  Pyruvate <=> Phosphoenolpyruvate. ATP + Pyruvate <=> ADP + Phosphoenolpyruvate (R00200, EC 2.7.1.40). Catalysed by pyruvate kinase: pyk (K3557_01940).
  Pyruvate <=> Acetyl-CoA. Pyruvate + CoA + NAD+ <=> Acetyl-CoA + CO2 + NADH + H+ (R00209, EC 1.2.1.104). Catalysed by pyruvate dehydrogenase E1 component subunit alpha: pdhA (K3557_07860); pyruvate dehydrogenase E1 component subunit beta: K3557_07850; dihydrolipoyl dehydrogenase: lpdA (K3557_02410), lpdA (K3557_07945), lpdA (K3557_14345); pyruvate dehydrogenase E2 component (dihydrolipoyllysine-residue acetyltransferase): K3557_07845.
  Pyruvate + Succinate semialdehyde <=> 2,4-Dihydroxyhept-2-enedioate. Succinate semialdehyde + Pyruvate <=> 2,4-Dihydroxyhept-2-enedioate (R01647, EC 4.1.2.52). Catalysed by 4-hydroxy-2-oxoheptanedioate aldolase: K3557_20265.
  Succinate semialdehyde <=> Succinate. Succinate semialdehyde + NAD+ + H2O <=> Succinate + NADH + H+ (R00713, EC 1.2.1.16). Catalysed by succinate-semialdehyde dehydrogenase / glutarate-semialdehyde dehydrogenase: K3557_01800, K3557_16195.
  Succinate semialdehyde <=> Succinate. Succinate semialdehyde + NADP+ + H2O <=> Succinate + NADPH + H+ (R00714, EC 1.2.1.16, 1.2.1.79). Catalysed by succinate-semialdehyde dehydrogenase / glutarate-semialdehyde dehydrogenase: K3557_01800, K3557_16195.
  (S)-3-Hydroxybutanoyl-CoA <=> Acetoacetyl-CoA. (S)-3-Hydroxybutanoyl-CoA + NADP+ <=> Acetoacetyl-CoA + NADPH + H+ (R01976, EC 1.1.1.157). Catalysed by 3-hydroxybutyryl-CoA dehydrogenase: K3557_16915.
  3-Methyl-cis,cis-hexadienedioate <=> 3-Methylmuconolactone (R09229, EC 5.5.1.1). Catalysed by muconate cycloisomerase: K3557_12850.
  L-Glutamate <=> L-Glutamine. 2 L-Glutamate + NADP+ <=> L-Glutamine + 2-Oxoglutarate + NADPH + H+ (R00114, EC 1.4.1.13). Catalysed by glutamate synthase (NADPH) large chain: gltB; glutamate synthase (NADPH) small chain: K3557_18530.
  L-Glutamate <=> 2-Oxoglutarate. L-Glutamate + NAD+ + H2O <=> 2-Oxoglutarate + Ammonia + NADH + H+ (R00243, EC 1.4.1.3). Catalysed by glutamate dehydrogenase (NAD(P)+): K3557_12435.
  2-Oxoglutarate <=> Succinyl-CoA. 2-Oxoglutarate + CoA + NAD+ <=> Succinyl-CoA + CO2 + NADH + H+ (R08549, EC 1.2.1.105). Catalysed by 2-oxoglutarate dehydrogenase E1 component: K3557_14320; dihydrolipoyl dehydrogenase: lpdA; 2-oxoglutarate dehydrogenase E2 component (dihydrolipoamide succinyltransferase): odhB (K3557_14325).
  4-Aminobutanoate <=> Succinate semialdehyde. 4-Aminobutanoate + Pyruvate <=> Succinate semialdehyde + L-Alanine (R10178, EC 2.6.1.96). Catalysed by 4-aminobutyrate---pyruvate transaminase: K3557_11950.
  L-Glutamate <=> L-Glutamyl-tRNA(Glu). tRNA(Glu) + L-Glutamate + ATP <=> L-Glutamyl-tRNA(Glu) + Diphosphate + AMP (R05578, EC 6.1.1.17). Catalysed by glutamyl-tRNA synthetase: gltX (K3557_01080), gltX (K3557_08195).
  (S)-4-Amino-5-oxopentanoate <=> 5-Aminolevulinate. 5-Aminolevulinate <=> (S)-4-Amino-5-oxopentanoate (R02272, EC 5.4.3.8). Catalysed by glutamate-1-semialdehyde 2,1-aminomutase: K3557_02440, K3557_13840.
  5-Aminolevulinate <=> Porphobilinogen. 2 5-Aminolevulinate <=> Porphobilinogen + 2 H2O (R00036, EC 4.2.1.24). Catalysed by porphobilinogen synthase: hemB (K3557_09050).
  Porphobilinogen <=> Hydroxymethylbilane. 4 Porphobilinogen + H2O <=> Hydroxymethylbilane + 4 Ammonia (R00084, EC 2.5.1.61). Catalysed by hydroxymethylbilane synthase: hemC (K3557_14795).
  Hydroxymethylbilane <=> Uroporphyrinogen III. Hydroxymethylbilane <=> Uroporphyrinogen III + H2O (R03165, EC 4.2.1.75). Catalysed by uroporphyrinogen-III synthase: K3557_18590.
  Uroporphyrinogen III <=> Precorrin 2. 2 S-Adenosyl-L-methionine + Uroporphyrinogen III <=> 2 S-Adenosyl-L-homocysteine + Precorrin 2 (R03194, EC 2.1.1.107). Catalysed by uroporphyrin-III C-methyltransferase / precorrin-2 dehydrogenase / sirohydrochlorin ferrochelatase: cobA (K3557_14845); uroporphyrin-III C-methyltransferase: cobA (K3557_10980), cobA (K3557_12785).
  Precorrin 2 <=> Sirohydrochlorin. Precorrin 2 + NAD+ <=> Sirohydrochlorin + NADH + H+ (R03947, EC 1.3.1.76). Catalysed by uroporphyrin-III C-methyltransferase / precorrin-2 dehydrogenase / sirohydrochlorin ferrochelatase: cobA.
  3-Phospho-D-glycerate <=> 3-Phosphonooxypyruvate. 3-Phospho-D-glycerate + NAD+ <=> 3-Phosphonooxypyruvate + NADH + H+ (R01513, EC 1.1.1.95). Catalysed by D-3-phosphoglycerate dehydrogenase / 2-oxoglutarate reductase: serA (K3557_17955).
  D-Ribose 5-phosphate <=> 5-Phospho-alpha-D-ribose 1-diphosphate. ATP + D-Ribose 5-phosphate <=> AMP + 5-Phospho-alpha-D-ribose 1-diphosphate (R01049, EC 2.7.6.1). Catalysed by ribose-phosphate pyrophosphokinase: K3557_04000.
  N6-Hydroxy-L-lysine <=> N6-Acetyl-N6-hydroxy-L-lysine. Acetyl-CoA + N6-Hydroxy-L-lysine <=> CoA + N6-Acetyl-N6-hydroxy-L-lysine (R03168, EC 2.3.1.102). Catalysed by acetyl CoA:N6-hydroxylysine acetyl transferase: K3557_13310.
  D-Lysine <=> 6-Amino-2-oxohexanoate. D-Lysine + 2-Oxo acid <=> 6-Amino-2-oxohexanoate + D-Amino acid (R02851, EC 2.6.1.21). Catalysed by D-alanine transaminase: K3557_01915.
  L-Serine <=> O-Acetyl-L-serine. L-Serine + Acetyl-CoA <=> O-Acetyl-L-serine + CoA (R00586, EC 2.3.1.30). Catalysed by serine O-acetyltransferase: cysE (K3557_07835).
  Hydrogen sulfide + O-Acetyl-L-serine <=> Acetate + L-Cysteine. O-Acetyl-L-serine + Hydrogen sulfide <=> L-Cysteine + Acetate (R00897, EC 2.5.1.47). Catalysed by cysteine synthase: K3557_00345, K3557_07205, cysK (K3557_07840).
  L-Serine <=> 5,10-Methylenetetrahydromethanopterin. L-Serine + 5,6,7,8-Tetrahydromethanopterin <=> 5,10-Methylenetetrahydromethanopterin + Glycine + H2O (R09099, EC 2.1.2.1). Catalysed by glycine hydroxymethyltransferase: K3557_10105.
  2-Phospho-D-glycerate <=> 3-Phospho-D-glycerate (R01518, EC 5.4.2.12). Catalysed by 2,3-bisphosphoglycerate-independent phosphoglycerate mutase: gpmI (K3557_20075).
  alpha-D-Glucose 6-phosphate <=> beta-D-Fructose 6-phosphate (R02740, EC 5.3.1.9). Catalysed by glucose-6-phosphate isomerase: pgi.
  Homogentisate <=> 4-Maleylacetoacetate. Homogentisate + Oxygen <=> 4-Maleylacetoacetate (R02519, EC 1.13.11.5). Catalysed by homogentisate 1,2-dioxygenase: hmgA (K3557_17350).
  4-Maleylacetoacetate <=> 4-Fumarylacetoacetate (R03181, EC 5.2.1.2). Catalysed by maleylacetoacetate isomerase: maiA (K3557_17380).
  Benzene-1,2,4-triol <=> 2-Maleylacetate. Benzene-1,2,4-triol + Oxygen <=> 2-Maleylacetate (R03891, EC 1.13.11.37). Catalysed by hydroxyquinol 1,2-dioxygenase: K3557_01985.
  Benzene-1,2,4-triol <=> 3-Hydroxy-cis,cis-muconate. Benzene-1,2,4-triol + Oxygen <=> 3-Hydroxy-cis,cis-muconate (R04061, EC 1.13.11.37). Catalysed by hydroxyquinol 1,2-dioxygenase: K3557_01985.
  3-Fumarylpyruvate <=> Fumarate + Pyruvate. 3-Fumarylpyruvate + H2O <=> Fumarate + Pyruvate (R01085, EC 3.7.1.20). Catalysed by fumarylpyruvate hydrolase: K3557_19395.
  3,4-Dihydroxybenzoate <=> 3-Carboxy-cis,cis-muconate. 3,4-Dihydroxybenzoate + Oxygen <=> 3-Carboxy-cis,cis-muconate (R01631, EC 1.13.11.3). Catalysed by protocatechuate 3,4-dioxygenase, alpha subunit: pcaG (K3557_02555); protocatechuate 3,4-dioxygenase, beta subunit: pcaH (K3557_02560).
  Formate <=> CO2. Formate + NAD+ <=> H+ + CO2 + NADH (R00519, EC 1.17.1.9). Catalysed by formate dehydrogenase major subunit: fdhF (K3557_00230); formate dehydrogenase beta subunit: K3557_00225.
  4-Hydroxybenzoate <=> 3,4-Dihydroxybenzoate. 4-Hydroxybenzoate + Oxygen + NADPH + H+ <=> 3,4-Dihydroxybenzoate + NADP+ + H2O (R01298, EC 1.14.13.2). Catalysed by p-hydroxybenzoate 3-monooxygenase: pobA (K3557_14770).
  4-Hydroxybenzoate <=> 4-Hydroxybenzoyl-CoA. 4-Hydroxybenzoyl-CoA + H2O <=> 4-Hydroxybenzoate + CoA (R01301, EC 3.1.2.23). Catalysed by 4-hydroxybenzoyl-CoA thioesterase: K3557_19415.
  S-(Hydroxymethyl)glutathione <=> S-Formylglutathione. S-(Hydroxymethyl)glutathione + NAD+ <=> S-Formylglutathione + NADH + H+ (R06983, EC 1.1.1.284). Catalysed by S-(hydroxymethyl)glutathione dehydrogenase / alcohol dehydrogenase: K3557_02535.
  S-Formylglutathione <=> Formate. S-Formylglutathione + H2O <=> Formate + Glutathione (R00527, EC 3.1.2.12). Catalysed by S-formylglutathione hydrolase: fghA (K3557_20175).
  N-Methyl-L-glutamate <=> Formaldehyde. N-Methyl-L-glutamate + Acceptor + H2O <=> L-Glutamate + Formaldehyde + Reduced acceptor (R00609, EC 1.5.99.5). Catalysed by methylglutamate dehydrogenase subunit A: K3557_12430; methylglutamate dehydrogenase subunit B: K3557_12425; methylglutamate dehydrogenase subunit C: K3557_12420; methylglutamate dehydrogenase subunit D: K3557_12415.
  L-Aspartate 4-semialdehyde <=> (2S,4S)-4-Hydroxy-2,3,4,5-tetrahydrodipicolinate. L-Aspartate 4-semialdehyde + Pyruvate <=> (2S,4S)-4-Hydroxy-2,3,4,5-tetrahydrodipicolinate + H2O (R10147, EC 4.3.3.7). Catalysed by 4-hydroxy-tetrahydrodipicolinate synthase: dapA (K3557_15820).
  5-Hydroxyectoine <=> (2S,3S)-2-Acetamido-3-hydroxy-4-aminobutyrate. 5-Hydroxyectoine + H2O <=> (2S,3S)-2-Acetamido-3-hydroxy-4-aminobutyrate (R13638, EC 3.5.4.44). Catalysed by ectoine hydrolase: doeA.
  (2S,3S)-2-Acetamido-3-hydroxy-4-aminobutyrate <=> 4-Amino-L-allothreonine. (2S,3S)-2-Acetamido-3-hydroxy-4-aminobutyrate + H2O <=> 4-Amino-L-allothreonine + Acetate (R13639, EC 3.5.1.125). Catalysed by N2-acetyl-L-2,4-diaminobutanoate deacetylase: doeB.
  2-Oxohept-3-enedioate <=> 2,4-Dihydroxyhept-2-enedioate. 2-Oxohept-3-enedioate + H2O <=> 2,4-Dihydroxyhept-2-enedioate (R04132, EC 4.2.1.-). Catalysed by 2-oxo-hept-3-ene-1,7-dioate hydratase: hpaH (K3557_20270).
  Pimeloyl-CoA <=> 6-Carboxyhex-2-enoyl-CoA. Pimeloyl-CoA + NAD+ <=> 6-Carboxyhex-2-enoyl-CoA + NADH + H+ (R05311, EC 1.3.1.62). Catalysed by pimeloyl-CoA dehydrogenase large subunit: K3557_00415; pimeloyl-CoA dehydrogenase small subunit: K3557_00420.
  3-Hydroxypimeloyl-CoA <=> 3-Oxopimeloyl-CoA. 3-Hydroxypimeloyl-CoA + NAD+ <=> 3-Oxopimeloyl-CoA + NADH + H+ (R05305, EC 1.1.1.35). Catalysed by 3-hydroxyacyl-CoA dehydrogenase / enoyl-CoA hydratase / 3-hydroxybutyryl-CoA epimerase: K3557_10015; 3-hydroxyacyl-CoA dehydrogenase: K3557_00405, K3557_13950.
  3-Oxopimeloyl-CoA <=> Glutaryl-CoA. 3-Oxopimeloyl-CoA + CoA <=> Glutaryl-CoA + Acetyl-CoA (R05586, EC 2.3.1.16). Catalysed by acetyl-CoA acyltransferase: K3557_00410.
  Dimethylamine <=> Methylamine. Dimethylamine + H2O + Electron-transferring flavoprotein <=> Methylamine + Formaldehyde + Reduced electron-transferring flavoprotein (R01588, EC 1.5.8.1). Catalysed by dimethylamine/trimethylamine dehydrogenase: K3557_00515, K3557_00560.
  Trimethylamine <=> Dimethylamine. Trimethylamine + H2O + Electron-transferring flavoprotein <=> Dimethylamine + Formaldehyde + Reduced electron-transferring flavoprotein (R02511, EC 1.5.8.2). Catalysed by dimethylamine/trimethylamine dehydrogenase: K3557_00515, K3557_00560.
  Xanthine <=> Urate. Xanthine + NAD+ + H2O <=> Urate + NADH + H+ (R02103, EC 1.17.1.4). Catalysed by xanthine dehydrogenase small subunit: xdhA (K3557_13005); xanthine dehydrogenase large subunit: xdhB (K3557_13010).
  Ammonia <=> L-Glutamine. ATP + L-Glutamate + Ammonia <=> ADP + Orthophosphate + L-Glutamine (R00253, EC 6.3.1.2). Catalysed by glutamine synthetase: K3557_02985, K3557_05915, K3557_05925, glnA (K3557_07590), K3557_13885, K3557_13990.
  Acrylic acid <=> Acrylamide. Acrylic acid + Ammonia <=> Acrylamide + H2O (R05551, EC 3.5.1.4). Catalysed by amidase: K3557_10095, K3557_12135.
  Acrylamide <=> Acrylonitrile. Acrylamide <=> Acrylonitrile + H2O (R05379, EC 4.2.1.84). Catalysed by nitrile hydratase subunit alpha: nthA (K3557_04730); nitrile hydratase subunit beta: nthB (K3557_04735).
  3'-Phosphoadenylyl sulfate <=> Adenylyl sulfate. 3'-Phosphoadenylyl sulfate + H2O <=> Adenylyl sulfate + Orthophosphate (R00508, EC 3.1.3.7). Catalysed by 3'(2'), 5'-bisphosphate nucleotidase: cysQ (K3557_19105).
  Sulfite <=> Sulfate. Sulfite + Quinone + H2O <=> Sulfate + Hydroquinone (R11487, EC 1.8.5.6). Catalysed by sulfite dehydrogenase (quinone) subunit SoeA: K3557_15795; sulfite dehydrogenase (quinone) subunit SoeB: K3557_15800; sulfite dehydrogenase (quinone) subunit SoeC: K3557_15805.
  O-Succinyl-L-homoserine + Hydrogen sulfide <=> L-Homocysteine + Succinate (R01288, EC 2.5.1.-). Catalysed by O-succinylhomoserine sulfhydrylase: metZ (K3557_05145).
  3-Oxoadipate <=> 2-Maleylacetate. 3-Oxoadipate + NAD+ <=> 2-Maleylacetate + NADH + H+ (R02988, EC 1.3.1.32). Catalysed by maleylacetate reductase: K3557_02020.
  3-Oxoadipate <=> 2-Maleylacetate. 3-Oxoadipate + NADP+ <=> 2-Maleylacetate + NADPH + H+ (R02989, EC 1.3.1.32). Catalysed by maleylacetate reductase: K3557_02020.
  Methanethiol <=> Hydrogen sulfide. Methanethiol + Oxygen + H2O <=> Hydrogen sulfide + Formaldehyde + Hydrogen peroxide (R01851, EC 1.8.3.4). Catalysed by methanethiol oxidase: K3557_11155.
  Anthranilate <=> Anthraniloyl-CoA. ATP + Anthranilate + CoA <=> AMP + Diphosphate + Anthraniloyl-CoA (R00982, EC 6.2.1.32). Catalysed by 2-aminobenzoate-CoA ligase: K3557_10390.
  Anthraniloyl-CoA <=> 2-Amino-5-oxocyclohex-1-enecarbonyl-CoA. Anthraniloyl-CoA + Oxygen + 2 NADH + 2 H+ <=> 2-Amino-5-oxocyclohex-1-enecarbonyl-CoA + H2O + 2 NAD+ (R03998, EC 1.14.13.40). Catalysed by anthraniloyl-CoA monooxygenase: K3557_10415.
  Anthraniloyl-CoA <=> 2-Amino-5-oxocyclohex-1-enecarbonyl-CoA. Anthraniloyl-CoA + Oxygen + 2 NADPH + 2 H+ <=> 2-Amino-5-oxocyclohex-1-enecarbonyl-CoA + H2O + 2 NADP+ (R03999, EC 1.14.13.40). Catalysed by anthraniloyl-CoA monooxygenase: K3557_10415.
  Thiosulfate <=> Sulfite. Thiosulfate + Cyanide ion <=> Sulfite + Thiocyanate (R01931, EC 2.8.1.1). Catalysed by thiosulfate/3-mercaptopyruvate sulfurtransferase: sseA (K3557_16045).
  D-Glucose 1-phosphate <=> UDP-glucose. UTP + D-Glucose 1-phosphate <=> Diphosphate + UDP-glucose (R00289, EC 2.7.7.9). Catalysed by UTP--glucose-1-phosphate uridylyltransferase: galU (K3557_19115).
  O-Phospho-L-serine <=> L-Serine. O-Phospho-L-serine + H2O <=> L-Serine + Orthophosphate (R00582, EC 3.1.3.3). Catalysed by phosphoserine phosphatase: serB (K3557_17965).
  Ethanol <=> Acetaldehyde. Ethanol + NAD+ <=> Acetaldehyde + NADH + H+ (R00754, EC 1.1.1.1). Catalysed by alcohol dehydrogenase: K3557_01850; S-(hydroxymethyl)glutathione dehydrogenase / alcohol dehydrogenase: K3557_02535.
  D-Fructose 1-phosphate <=> Glycerone phosphate. D-Fructose 1-phosphate <=> Glycerone phosphate + D-Glyceraldehyde (R02568, EC 4.1.2.13). Catalysed by fructose-bisphosphate aldolase, class I: K3557_04700.
  beta-D-Glucose <=> beta-D-Glucose 6-phosphate. ATP + beta-D-Glucose <=> ADP + beta-D-Glucose 6-phosphate (R01600, EC 2.7.1.2). Catalysed by glucokinase: K3557_02945.
  alpha-D-Glucose <=> alpha-D-Glucose 6-phosphate. ATP + alpha-D-Glucose <=> ADP + alpha-D-Glucose 6-phosphate (R01786, EC 2.7.1.2). Catalysed by glucokinase: K3557_02945.
  D-Glucose 1-phosphate <=> alpha-D-Glucose 6-phosphate (R00959, EC 5.4.2.2). Catalysed by phosphomannomutase / phosphoglucomutase: K3557_04440.
  Benzoyl phosphate <=> Benzoate. Benzoyl phosphate + H2O <=> Benzoate + Orthophosphate (R01421, EC 3.6.1.7). Catalysed by acylphosphatase: K3557_07040.
  Pyridoxamine <=> Pyridoxal. Pyridoxamine + H2O + Oxygen <=> Pyridoxal + Ammonia + Hydrogen peroxide (R01710, EC 1.4.3.5). Catalysed by pyridoxamine 5'-phosphate oxidase: pdxH (K3557_08270).
  Pyridoxine <=> Pyridoxal. Pyridoxine + Oxygen <=> Pyridoxal + Hydrogen peroxide (R01711, EC 1.4.3.5). Catalysed by pyridoxamine 5'-phosphate oxidase: pdxH.
  O-Phospho-L-homoserine <=> L-Threonine. O-Phospho-L-homoserine + H2O <=> L-Threonine + Orthophosphate (R01466, EC 4.2.3.1). Catalysed by threonine synthase: thrC (K3557_03375).
  L-Threonine <=> Glycine. L-Threonine <=> Glycine + Acetaldehyde (R00751, EC 4.1.2.48). Catalysed by threonine aldolase: K3557_04030, K3557_13450, K3557_13455, K3557_13465, ltaE (K3557_15150).
  L-Homoserine <=> L-Aspartate 4-semialdehyde. L-Homoserine + NAD+ <=> L-Aspartate 4-semialdehyde + NADH + H+ (R01773, EC 1.1.1.3). Catalysed by homoserine dehydrogenase: K3557_12495.
  L-Homoserine <=> L-Aspartate 4-semialdehyde. L-Homoserine + NADP+ <=> L-Aspartate 4-semialdehyde + NADPH + H+ (R01775, EC 1.1.1.3). Catalysed by homoserine dehydrogenase: K3557_12495.
  L-Homoserine <=> O-Succinyl-L-homoserine. Succinyl-CoA + L-Homoserine <=> CoA + O-Succinyl-L-homoserine (R01777, EC 2.3.1.46). Catalysed by homoserine O-succinyltransferase/O-acetyltransferase: metA (K3557_09230).
  N-Succinyl-LL-2,6-diaminoheptanedioate <=> LL-2,6-Diaminoheptanedioate. N-Succinyl-LL-2,6-diaminoheptanedioate + H2O <=> Succinate + LL-2,6-Diaminoheptanedioate (R02734, EC 3.5.1.18). Catalysed by succinyl-diaminopimelate desuccinylase: dapE (K3557_18070).
  LL-2,6-Diaminoheptanedioate <=> meso-2,6-Diaminoheptanedioate (R02735, EC 5.1.1.7). Catalysed by diaminopimelate epimerase: dapF (K3557_19330).
  meso-2,6-Diaminoheptanedioate <=> L-Lysine. meso-2,6-Diaminoheptanedioate <=> L-Lysine + CO2 (R00451, EC 4.1.1.20). Catalysed by diaminopimelate decarboxylase: lysA (K3557_14380).
  L-Fuculose 1-phosphate <=> (S)-Lactaldehyde + Glycerone phosphate. L-Fuculose 1-phosphate <=> Glycerone phosphate + (S)-Lactaldehyde (R02262, EC 4.1.2.17). Catalysed by L-fuculose-phosphate aldolase: K3557_08480.
  2-Carboxy-2,5-dihydro-5-oxofuran-2-acetate <=> 3-Carboxy-cis,cis-muconate (R03307, EC 5.5.1.2). Catalysed by 3-carboxy-cis,cis-muconate cycloisomerase: K3557_15465.
  2-Carboxy-2,5-dihydro-5-oxofuran-2-acetate <=> 2-Oxo-2,3-dihydrofuran-5-acetate. 2-Carboxy-2,5-dihydro-5-oxofuran-2-acetate <=> 2-Oxo-2,3-dihydrofuran-5-acetate + CO2 (R03470, EC 4.1.1.44). Catalysed by 4-carboxymuconolactone decarboxylase: pcaC (K3557_02565), K3557_11355, K3557_13780.
  3-Hydroxy-3-(4-methylpent-3-en-1-yl)glutaryl-CoA <=> 7-Methyl-3-oxo-6-octenoyl-CoA. 3-Hydroxy-3-(4-methylpent-3-en-1-yl)glutaryl-CoA <=> 7-Methyl-3-oxo-6-octenoyl-CoA + Acetate (R08090, EC 4.1.3.4). Catalysed by hydroxymethylglutaryl-CoA lyase: K3557_11440.
  7-Methyl-3-oxo-6-octenoyl-CoA <=> 5-Methylhex-4-enoyl-CoA + Acetyl-CoA. 7-Methyl-3-oxo-6-octenoyl-CoA + CoA <=> 5-Methylhex-4-enoyl-CoA + Acetyl-CoA (R08091, EC 2.3.1.16). Catalysed by acetyl-CoA acyltransferase: K3557_00410.
  (2E)-5-Methylhexa-2,4-dienoyl-CoA <=> 3-Hydroxy-5-methylhex-4-enoyl-CoA. (2E)-5-Methylhexa-2,4-dienoyl-CoA + H2O <=> 3-Hydroxy-5-methylhex-4-enoyl-CoA (R08093, EC 4.2.1.17). Catalysed by 3-hydroxyacyl-CoA dehydrogenase / enoyl-CoA hydratase / 3-hydroxybutyryl-CoA epimerase: K3557_10015.
  3-Hydroxy-5-methylhex-4-enoyl-CoA <=> 5-Methyl-3-oxo-4-hexenoyl-CoA. 3-Hydroxy-5-methylhex-4-enoyl-CoA + NAD+ <=> 5-Methyl-3-oxo-4-hexenoyl-CoA + NADH + H+ (R08094, EC 1.1.1.35). Catalysed by 3-hydroxyacyl-CoA dehydrogenase / enoyl-CoA hydratase / 3-hydroxybutyryl-CoA epimerase: K3557_10015.
  5-Methyl-3-oxo-4-hexenoyl-CoA <=> 3-Methylcrotonyl-CoA. 5-Methyl-3-oxo-4-hexenoyl-CoA + CoA <=> 3-Methylcrotonyl-CoA + Acetyl-CoA (R08095, EC 2.3.1.16). Catalysed by acetyl-CoA acyltransferase: K3557_00410.
  2-Chloromaleylacetate <=> 2-Maleylacetate. 2-Chloromaleylacetate + NADH <=> 2-Maleylacetate + NAD+ + Cl- (R05355, EC 1.3.1.32). Catalysed by maleylacetate reductase: K3557_02020.
  O-Phospho-L-serine <=> 3-Phosphonooxypyruvate. O-Phospho-L-serine + 2-Oxoglutarate <=> 3-Phosphonooxypyruvate + L-Glutamate (R04173, EC 2.6.1.52). Catalysed by phosphoserine aminotransferase: K3557_17960.
  2,3,4,5-Tetrahydrodipicolinate <=> (2S,4S)-4-Hydroxy-2,3,4,5-tetrahydrodipicolinate. 2,3,4,5-Tetrahydrodipicolinate + NAD+ + H2O <=> (2S,4S)-4-Hydroxy-2,3,4,5-tetrahydrodipicolinate + NADH + H+ (R04198, EC 1.17.1.8). Catalysed by 4-hydroxy-tetrahydrodipicolinate reductase: dapB (K3557_17865).
  2,3,4,5-Tetrahydrodipicolinate <=> (2S,4S)-4-Hydroxy-2,3,4,5-tetrahydrodipicolinate. 2,3,4,5-Tetrahydrodipicolinate + NADP+ + H2O <=> (2S,4S)-4-Hydroxy-2,3,4,5-tetrahydrodipicolinate + NADPH + H+ (R04199, EC 1.17.1.8). Catalysed by 4-hydroxy-tetrahydrodipicolinate reductase: dapB.
  3-Chloro-cis,cis-muconate <=> Protoanemonin. 3-Chloro-cis,cis-muconate <=> Protoanemonin + Hydrochloric acid + CO2 (R05390, EC 5.5.1.1). Catalysed by muconate cycloisomerase: K3557_12850.
  2-Bromomaleylacetate <=> 2-Maleylacetate. 2-Bromomaleylacetate + NADH + H+ <=> 2-Maleylacetate + NAD+ + Bromide (R07781, EC 1.3.1.32). Catalysed by maleylacetate reductase: K3557_02020.
  2,3,4,5-Tetrahydrodipicolinate <=> N-Succinyl-2-L-amino-6-oxoheptanedioate. Succinyl-CoA + 2,3,4,5-Tetrahydrodipicolinate + H2O <=> CoA + N-Succinyl-2-L-amino-6-oxoheptanedioate (R04365, EC 2.3.1.117). Catalysed by 2,3,4,5-tetrahydropyridine-2,6-dicarboxylate N-succinyltransferase: dapD (K3557_18035).
  N-Succinyl-LL-2,6-diaminoheptanedioate <=> N-Succinyl-2-L-amino-6-oxoheptanedioate. N-Succinyl-LL-2,6-diaminoheptanedioate + 2-Oxoglutarate <=> N-Succinyl-2-L-amino-6-oxoheptanedioate + L-Glutamate (R04475, EC 2.6.1.17). Catalysed by acetylornithine/N-succinyldiaminopimelate aminotransferase: K3557_04500.
  Chloroacetaldehyde <=> Chloroacetic acid. Chloroacetaldehyde + NAD+ + H2O <=> Chloroacetic acid + NADH + H+ (R05286, EC 1.2.1.3). Catalysed by aldehyde dehydrogenase (NAD+): K3557_17745, K3557_17800, K3557_19870.
  Chloroacetic acid <=> Glycolate. Chloroacetic acid + H2O <=> Glycolate + Hydrochloric acid (R05287, EC 3.8.1.2). Catalysed by 2-haloacid dehalogenase: K3557_15435.
  4-Methylmuconolactone <=> 3-Methyl-cis,cis-hexadienedioate (R05300, EC 5.5.1.1). Catalysed by muconate cycloisomerase: K3557_12850.
  trans-3-Chloro-2-propene-1-ol <=> trans-3-Chloroallyl aldehyde. trans-3-Chloro-2-propene-1-ol + NAD+ <=> trans-3-Chloroallyl aldehyde + NADH + H+ (R05233, EC 1.1.1.1). Catalysed by alcohol dehydrogenase: K3557_01850; S-(hydroxymethyl)glutathione dehydrogenase / alcohol dehydrogenase: K3557_02535.
  trans-3-Chloroallyl aldehyde <=> trans-3-Chloroacrylic acid. trans-3-Chloroallyl aldehyde + H2O <=> trans-3-Chloroacrylic acid + 2 H+ (R05237, EC 1.2.1.3). Catalysed by aldehyde dehydrogenase (NAD+): K3557_17745, K3557_17800, K3557_19870.
  cis-3-Chloro-2-propene-1-ol <=> cis-3-Chloroallyl aldehyde. cis-3-Chloro-2-propene-1-ol + NAD+ <=> cis-3-Chloroallyl aldehyde + NADH + H+ (R05234, EC 1.1.1.1). Catalysed by alcohol dehydrogenase: K3557_01850; S-(hydroxymethyl)glutathione dehydrogenase / alcohol dehydrogenase: K3557_02535.
  cis-3-Chloroallyl aldehyde <=> cis-3-Chloroacrylic acid. cis-3-Chloroallyl aldehyde + H2O <=> cis-3-Chloroacrylic acid + 2 H+ (R05238, EC 1.2.1.3). Catalysed by aldehyde dehydrogenase (NAD+): K3557_17745, K3557_17800, K3557_19870.
  2,4-Dichlorophenol <=> 3,5-Dichlorocatechol. 2,4-Dichlorophenol + Oxygen + NADPH + H+ <=> 3,5-Dichlorocatechol + NADP+ + H2O (R03997, EC 1.14.13.20). Catalysed by 2,4-dichlorophenol 6-monooxygenase: K3557_01990.
  Benzoylacetyl-CoA <=> Benzoyl-CoA. Benzoylacetyl-CoA + CoA <=> Benzoyl-CoA + Acetyl-CoA (R05506, EC 2.3.1.16). Catalysed by acetyl-CoA acyltransferase: K3557_00410.
  3-(3-Hydroxyphenyl)propanoic acid <=> 3-(2,3-Dihydroxyphenyl)propanoate. 3-(3-Hydroxyphenyl)propanoic acid + Oxygen + NADH + H+ <=> 3-(2,3-Dihydroxyphenyl)propanoate + H2O + NAD+ (R06786, EC 1.14.13.127). Catalysed by 3-(3-hydroxy-phenyl)propionate hydroxylase: K3557_17365.
  Phenylpropanoate <=> cis-3-(Carboxy-ethyl)-3,5-cyclo-hexadiene-1,2-diol. Phenylpropanoate + Oxygen + NADH + H+ <=> cis-3-(Carboxy-ethyl)-3,5-cyclo-hexadiene-1,2-diol + NAD+ (R06782, EC 1.14.12.19). Catalysed by 3-phenylpropionate/trans-cinnamate dioxygenase ferredoxin reductase component: K3557_15975; 3-phenylpropionate/trans-cinnamate dioxygenase ferredoxin component: K3557_10145.
  4-Chlorophenol <=> 4-Chlorocatechol. 4-Chlorophenol + Oxygen + NADPH + H+ <=> 4-Chlorocatechol + NADP+ + H2O (R05441, EC 1.14.13.20). Catalysed by 2,4-dichlorophenol 6-monooxygenase: K3557_01990.
  Lactoyl-CoA <=> (S)-Lactate. Lactoyl-CoA + Acetate <=> (S)-Lactate + Acetyl-CoA (R05508, EC 2.8.3.1). Catalysed by propionate CoA-transferase: K3557_02710.
  Urea-1-carboxylate <=> CO2. Urea-1-carboxylate + H2O <=> 2 CO2 + 2 Ammonia (R00005, EC 3.5.1.54). Catalysed by allophanate hydrolase: K3557_05155.
  2,5-Dichloro-4-oxohex-2-enedioate <=> 2-Chloro-3-oxoadipate. 2,5-Dichloro-4-oxohex-2-enedioate + 2 NADH + 2 H+ <=> 2-Chloro-3-oxoadipate + Hydrochloric acid + 2 NAD+ (R06848, EC 1.3.1.32). Catalysed by maleylacetate reductase: K3557_02020.
  1-Hydroxymethylnaphthalene <=> 1-Naphthaldehyde. 1-Hydroxymethylnaphthalene + NAD+ <=> 1-Naphthaldehyde + NADH + H+ (R06917, EC 1.1.1.1). Catalysed by alcohol dehydrogenase: K3557_01850; S-(hydroxymethyl)glutathione dehydrogenase / alcohol dehydrogenase: K3557_02535.
  (2-Naphthyl)methanol <=> 2-Naphthaldehyde. (2-Naphthyl)methanol + NAD+ <=> 2-Naphthaldehyde + NADH + H+ (R06927, EC 1.1.1.1). Catalysed by alcohol dehydrogenase: K3557_01850; S-(hydroxymethyl)glutathione dehydrogenase / alcohol dehydrogenase: K3557_02535.
  Phenylacetonitrile <=> 2-Phenylacetamide. Phenylacetonitrile + H2O <=> 2-Phenylacetamide (R07854, EC 4.2.1.84). Catalysed by nitrile hydratase subunit alpha: nthA; nitrile hydratase subunit beta: nthB.
  2-Phenylacetamide <=> Phenylacetic acid. 2-Phenylacetamide + H2O <=> Phenylacetic acid + Ammonia (R02540, EC 3.5.1.4). Catalysed by amidase: K3557_10095, K3557_12135.
  Bromoxynil <=> 3,5-Dibromo-4-hydroxybenzamide. Bromoxynil + H2O <=> 3,5-Dibromo-4-hydroxybenzamide (R07780, EC 4.2.1.84). Catalysed by nitrile hydratase subunit alpha: nthA; nitrile hydratase subunit beta: nthB.
  Benzonitrile <=> Benzamide. Benzonitrile + H2O <=> Benzamide (R05596, EC 4.2.1.84). Catalysed by nitrile hydratase subunit alpha: nthA; nitrile hydratase subunit beta: nthB.
  Benzamide <=> Benzoate. Benzamide + H2O <=> Benzoate + Ammonia (R05590, EC 3.5.1.4). Catalysed by amidase: K3557_10095, K3557_12135.
  3-Fluoro-cis,cis-muconate <=> 4-Fluoromuconolactone (R08116, EC 5.5.1.1). Catalysed by muconate cycloisomerase: K3557_12850.
  2,3,5-Trichloromaleylacetate <=> 2,4-Dichloro-3-oxoadipate. 2,3,5-Trichloromaleylacetate + 2 NADH + 2 H+ <=> 2,4-Dichloro-3-oxoadipate + 2 NAD+ + Hydrochloric acid (R09137, EC 1.3.1.32). Catalysed by maleylacetate reductase: K3557_02020.
  2,3,5-Trichloromaleylacetate <=> 2,4-Dichloro-3-oxoadipate. 2,3,5-Trichloromaleylacetate + 2 NADPH + 2 H+ <=> 2,4-Dichloro-3-oxoadipate + 2 NADP+ + Hydrochloric acid (R09138, EC 1.3.1.32). Catalysed by maleylacetate reductase: K3557_02020.
  2-Chloro-5-methylmaleylacetate <=> 5-Methylmaleylacetate. 2-Chloro-5-methylmaleylacetate + NADH + H+ <=> 5-Methylmaleylacetate + NAD+ + Hydrochloric acid (R09223, EC 1.3.1.32). Catalysed by maleylacetate reductase: K3557_02020.
  5-Methylmaleylacetate <=> 2-Methyl-3-oxoadipate. 5-Methylmaleylacetate + NADH + H+ <=> 2-Methyl-3-oxoadipate + NAD+ (R09224, EC 1.3.1.32). Catalysed by maleylacetate reductase: K3557_02020.
  3,24-Dioxocholest-4-en-26-oyl-CoA <=> 3-Oxochol-4-en-24-oyl-CoA. 3,24-Dioxocholest-4-en-26-oyl-CoA + CoA <=> 3-Oxochol-4-en-24-oyl-CoA + Propanoyl-CoA (R13467, EC 2.3.1.16). Catalysed by acetyl-CoA acyltransferase: K3557_00410.
  3,22-Dioxochol-4-en-24-oyl-CoA <=> 3-Oxopregnene-20-carboxyl-CoA. 3,22-Dioxochol-4-en-24-oyl-CoA + CoA <=> 3-Oxopregnene-20-carboxyl-CoA + Acetyl-CoA (R13471, EC 2.3.1.16). Catalysed by acetyl-CoA acyltransferase: K3557_00410.
  3-[(3aS,4S,5R,7aS)-5-Hydroxy-7a-methyl-1-oxooctahydro-1H-inden-4-yl]-3-oxopropanoyl-CoA <=> (3aS,4S,5R,7aS)-5-Hydroxy-7a-methyl-1-oxooctahydro-1H-indene-4-carboxyl-CoA + Acetyl-CoA. 3-[(3aS,4S,5R,7aS)-5-Hydroxy-7a-methyl-1-oxooctahydro-1H-inden-4-yl]-3-oxopropanoyl-CoA + CoA <=> (3aS,4S,5R,7aS)-5-Hydroxy-7a-methyl-1-oxooctahydro-1H-indene-4-carboxyl-CoA + Acetyl-CoA (R13479, EC 2.3.1.16). Catalysed by acetyl-CoA acyltransferase: K3557_00410.
  9-Carboxy-6-methyl-3,7-dioxononanoyl-CoA <=> 7-Carboxy-4-methyl-5-oxoheptanoyl-CoA. 9-Carboxy-6-methyl-3,7-dioxononanoyl-CoA + CoA <=> 7-Carboxy-4-methyl-5-oxoheptanoyl-CoA + Acetyl-CoA (R13483, EC 2.3.1.16). Catalysed by acetyl-CoA acyltransferase: K3557_00410.

[Other genes on the map]
  K3557_14780: CoA transferase [K01796; EC 5.1.99.4]
  K3557_04835: 2Fe-2S iron-sulfur cluster binding domain-containing protein [K04755]
  K3557_01980: 3-keto-5-aminohexanoate cleavage protein [K27848; EC 2.3.1.318]
  K3557_02550: 3-keto-5-aminohexanoate cleavage protein [K27848; EC 2.3.1.318]

[Modules complete in this genome]
  Pentose phosphate pathway, non-oxidative phase, fructose-6P => ribose-5P (M00007)
  Entner-Doudoroff pathway, glucose-6P => glyceraldehyde-3P + pyruvate (M00008)
  Ethylmalonyl pathway (M00373)
  Denitrification, nitrate => nitrogen (M00529)
  Assimilatory nitrate reduction, nitrate => ammonia (M00531)
  Sulfur oxidation, SOX system, thiosulfate => sulfate (M00595)
  CAM (Crassulacean acid metabolism), light (M00169)
  Ectoine degradation, ectoine => aspartate (M00919)
  Dimethylsulfoniopropionate (DMSP) degradation, demethylation pathway, DMSP => methanethiol (M00990)
